L-tyrosine degradation I in Stanieria cyanosphaera
Subsystem of Stanieria-Cyanosphaera (paromita98/RECONSTRUCTION-OF-GENOME-SCALE-METABOLIC-MODEL), a genome-scale metabolic model of Stanieria cyanosphaera. It holds 5 reactions and 2 genes.

reaction | equation | compartment | EC | gene rule | PMID
rxn00483_c0: L-Tryptophan:2-oxoglutarate aminotransferase | 2-Oxoglutarate + L-Tryptophan <-> L-Glutamate + Indolepyruvate | cytosol | 2.6.1.1, 2.6.1.57, 2.6.1.27 | NC_019748_1_1946043_1944889 | -
rxn01947_c0: 5-Hydroxy-L-tryptophan:2-oxoglutarate aminotransferase | 2-Oxoglutarate + 5-Hydroxy-L-tryptophan <-> L-Glutamate + 5-Hydroxyindolepyruvate | cytosol | 2.6.1.1, 2.6.1.57, 2.6.1.27 | NC_019748_1_1946043_1944889 | -
rxn00993_c0: 4-fumarylacetoacetate fumarylhydrolase | H2O + Fumarylacetoacetate -> H+ + Fumarate + Acetoacetate | cytosol | 3.7.1.2 | NC_019748_1_4790803_4792065 | -
rxn00999_c0: Phenylpyruvate:oxygen oxidoreductase (hydroxylating,decarboxylating) | O2 + Phenylpyruvate -> CO2 + 2-Hydroxyphenylacetate | cytosol | 1.13.11.27 | - | -
rxn01827_c0: 4-Hydroxyphenylpyruvate:oxygen oxidoreductase (hydroxylating,decarboxylating) | O2 + p-hydroxyphenylpyruvate -> CO2 + Homogentisate | cytosol | 1.13.11.27 | - | -

Genes: NC_019748_1_1946043_1944889, NC_019748_1_4790803_4792065